One subsystem of AGORA2 Pseudomonas fluorescens Q2 87, a genome-scale metabolic model of Pseudomonas fluorescens Q2 87, version 2.01: 19 reactions and 31 genes.
Reactions are grouped by the subsystem they have in other AGORA2 strains.

reaction | equation | compartment | EC | gene rule | PMID
ATP phosphoribosyltransferase | ATP + 5-Phospho-alpha-D-ribose 1-diphosphate => Diphosphate + 1-(5-Phosphoribosyl)-ATP | cytoplasm | 2.4.2.17 | 1038922.3.383_2.peg or 1038922.3.4714_1.peg | -
phosphoribosyl-ATP pyrophosphatase | H2O + 1-(5-Phosphoribosyl)-ATP => H+ + Diphosphate + 1-(5-Phosphoribosyl)-AMP | cytoplasm | 3.6.1.31 | 1038922.3.214_4.peg | -
phosphoribosyl-AMP cyclohydrolase | H2O + 1-(5-Phosphoribosyl)-AMP => 1-(5-Phosphoribosyl)-5-[(5-phosphoribosylamino)methylideneamino]imidazole-4-carboxamide | cytoplasm | 3.5.4.19 | 1038922.3.215_5.peg | -
1-(5-phosphoribosyl)-5-[(5-phosphoribosylamino)methylideneamino)imidazole-4-carboxamide isomerase | 1-(5-Phosphoribosyl)-5-[(5-phosphoribosylamino)methylideneamino]imidazole-4-carboxamide <=> 5-[(5-phospho-1-deoxyribulos-1-ylamino)methylideneamino]-1-(5-phosphoribosyl)imidazole-4-carboxamide | cytoplasm | 5.3.1.16 | 1038922.3.154_6.peg | -
Imidazole-glycerol-3-phosphate synthase | L-glutamine + 5-[(5-phospho-1-deoxyribulos-1-ylamino)methylideneamino]-1-(5-phosphoribosyl)imidazole-4-carboxamide => 5-Amino-1-(5-Phospho-D-ribosyl)imidazole-4-carboxamide + D-erythro-1-(Imidazol-4-yl)glycerol 3-phosphate + L-glutamate + H+ | cytoplasm | 2.4.2.- | 1038922.3.152_7.peg | -
imidazoleglycerol-phosphate dehydratase | D-erythro-1-(Imidazol-4-yl)glycerol 3-phosphate => H2O + 3-(Imidazol-4-yl)-2-oxopropyl phosphate | cytoplasm | 4.2.1.19 | 1038922.3.151_8.peg | -
Histidinol-phosphate aminotransferase (EC 2.6.1.9) | 2-Oxoglutarate + L-Histidinol phosphate <=> L-glutamate + 3-(Imidazol-4-yl)-2-oxopropyl phosphate | cytoplasm | 2.6.1.9 | 1038922.3.4712_9.peg | -
Nforglu[c] amidohydrolase | H2O + N-Formyl-L-glutamate <=> Formate + L-glutamate | cytoplasm | 3.5.1.68 | PFLQ2_RS01865 | -
histidinol-phosphatase | H2O + L-Histidinol phosphate => L-Histidinol + phosphate | cytoplasm | 3.1.3.15 | 1038922.3.5509.peg | -
histidinol dehydrogenase | H2O + L-Histidinol + 2 NAD+ => 3 H+ + L-histidine + 2 NADH | cytoplasm | 1.1.1.23 | 1038922.3.4713_15.peg | -
Histidase | L-histidine => Ammonium + Urocanate | cytoplasm | 4.3.1.3 | PFLQ2_RS01855 or PFLQ2_RS01850 | -
Urocanase | H2O + Urocanate => 4-Imidazolone-5-propanoate | cytoplasm | 4.2.1.49 | PFLQ2_RS01825 | -
Imidazolonepropionase | 4-Imidazolone-5-propanoate + H2O => N-Formimidoyl-L-glutamate + H+ | cytoplasm | 3.5.2.7 | PFLQ2_RS01860 | -
formimidoylglutamase | N-Formimidoyl-L-glutamate + H2O + H+ => Formamide + L-glutamate | cytoplasm | 3.5.3.8 | - | -
N-Formimino-L-glutamate iminohydrolase | N-Formimidoyl-L-glutamate + H2O + H+ <=> N-Formyl-L-glutamate + Ammonium | cytoplasm | 3.5.3.8 | PFLQ2_RS01810 | -
L-histidinol:NAD+ oxidoreductase | L-Histidinol + NAD+ <=> H+ + L-Histidinal + NADH | cytoplasm | - | PFLQ2_RS23510 | -
L-histidinal:NAD+ oxidoreductase | H2O + L-Histidinal + NAD+ => 2 H+ + L-histidine + NADH | cytoplasm | - | PFLQ2_RS23510 | -
Imidazole Acetaldeyde Dehydrogenase | H2O + imidazole-4-acetaldehyde + NAD+ => 2 H+ + imidazol-4-ylacetate + NADH | cytoplasm | 1.2.1.3 | PFLQ2_RS16095 or PFLQ2_RS26470 or PFLQ2_RS25595 or PFLQ2_RS12800 or PFLQ2_RS11670 or PFLQ2_RS13750 or PFLQ2_RS04065 or PFLQ2_RS13870 or PFLQ2_RS22345 or PFLQ2_RS15660 or PFLQ2_RS04130 or PFLQ2_RS13080 | -
iad[c] amidohydrolase | H2O + Indole-3-acetamide => indole-3-acetate + Ammonium | cytoplasm | 3.5.1.4 | PFLQ2_RS05905 or PFLQ2_RS24680 | -

Subsystem: Histidine metabolism